A KEGG organism pathway
Organism: Campylobacter jejuni subsp. jejuni 00-2425 (Prokaryotes > Bacteria > Campylobacterota > Campylobacter)
Projected from a reference pathway through KEGG orthologs, so not all of it need apply to this organism.

[Reactions]
L-Asparaginyl-tRNA(Asn) => L-Aspartyl-tRNA(Asn). L-Asparaginyl-tRNA(Asn) + L-Glutamate + Orthophosphate + ADP <=> L-Aspartyl-tRNA(Asn) + L-Glutamine + ATP + H2O (R04212, EC 6.3.5.6). Catalysed by aspartyl-tRNA(Asn)/glutamyl-tRNA(Gln) amidotransferase subunit A: gatA (N135_01095); aspartyl-tRNA(Asn)/glutamyl-tRNA(Gln) amidotransferase subunit B: gatB (N135_01231); aspartyl-tRNA(Asn)/glutamyl-tRNA(Gln) amidotransferase subunit C: N135_00442.
Glutaminyl-tRNA => L-Glutamyl-tRNA(Gln). Glutaminyl-tRNA + L-Glutamate + Orthophosphate + ADP <=> L-Glutamyl-tRNA(Gln) + L-Glutamine + ATP + H2O (R03905, EC 6.3.5.7). Catalysed by aspartyl-tRNA(Asn)/glutamyl-tRNA(Gln) amidotransferase subunit A: gatA; aspartyl-tRNA(Asn)/glutamyl-tRNA(Gln) amidotransferase subunit B: gatB; aspartyl-tRNA(Asn)/glutamyl-tRNA(Gln) amidotransferase subunit C: N135_00442.
L-Glutamate => L-Glutamyl-tRNA(Glu). tRNA(Glu) + L-Glutamate + ATP <=> L-Glutamyl-tRNA(Glu) + Diphosphate + AMP (R05578, EC 6.1.1.17). Catalysed by glutamyl-tRNA synthetase: N135_00888, N135_01376.

[Other genes on the map]
N135_00031: tRNA-Ala [K14218]
N135_00476: tRNA-Ala [K14218]
N135_00794: tRNA-Ala [K14218]
N135_01806: tRNA-Ala [K14218]
N135_00545: tRNA-Arg [K14219]
N135_01047: tRNA-Arg [K14219]
N135_01754: tRNA-Arg [K14219]
N135_01755: tRNA-Arg [K14219]
N135_01258: tRNA-Asn [K14220]
N135_00978: tRNA-Asp [K14221]
N135_01706: tRNA-Cys [K14222]
N135_00622: tRNA-Gln [K14223]
N135_00230: tRNA-Glu [K14224]
N135_00520: tRNA-Gly [K14225]
N135_00925: tRNA-Gly [K14225]
N135_01704: tRNA-Gly [K14225]
N135_01756: tRNA-His [K14226]
N135_00032: tRNA-Ile [K14227]
N135_00477: tRNA-Ile [K14227]
N135_00795: tRNA-Ile [K14227]
N135_00924: tRNA-Leu [K14228]
N135_00974: tRNA-Leu [K14228]
N135_01705: tRNA-Leu [K14228]
N135_01753: tRNA-Leu [K14228]
N135_00980: tRNA-Lys [K14229]
N135_00621: tRNA-Met [K14230]
N135_01315: tRNA-Met [K14230]
N135_01804: tRNA-Met [K14230]
N135_01370: tRNA-Phe [K14231]
N135_01757: tRNA-Pro [K14232]
N135_01444: tRNA-Ser [K14233]
N135_01707: tRNA-Ser [K14233]
N135_01805: tRNA-Ser [K14233]
N135_00518: tRNA-Thr [K14234]
N135_00521: tRNA-Thr [K14234]
N135_00524: tRNA-Trp [K14235]
N135_00519: tRNA-Tyr [K14236]
N135_00979: tRNA-Val [K14237]
N135_01807: tRNA-Val [K14237]
N135_01590: tRNA-Sec [K14238]

The pathway described above: Aminoacyl-tRNA biosynthesis - Campylobacter jejuni subsp. jejuni 00-2425
KEGG pathway cjei00970
Class: Genetic Information Processing > Translation
